ecKmarx_batch (ecModels, model): Nitrogen metabolism
Organism: an organism that the file does not name
10 reactions and 4 genes.

- L-glycine + NAD + THF -> pmet_r_0169 in the cytoplasm. glycine synthase; (arm), encoded by GCV1 or GCV2 or LPD1.
- pmet_r_0169 + 1.3291e-05 prot_W0TBW1 -> 5,10-methylenetetrahydrofolate + ammonium + CO2 + 2 H+ + NADH in the cytoplasm. glycine synthase; (No1), encoded by GCV1.
- pmet_r_0169 + 4.5687e-05 prot_W0TBH5 -> 5,10-methylenetetrahydrofolate + ammonium + CO2 + 2 H+ + NADH in the cytoplasm. glycine synthase; (No2), encoded by GCV2.
- 3.0899e-07 prot_W0TFW6 + pmet_r_0169 -> 5,10-methylenetetrahydrofolate + ammonium + CO2 + 2 H+ + NADH in the cytoplasm. glycine synthase; (No3), encoded by LPD1.
- L-glycine + NAD + THF -> pmet_r_0170 in the mitochondrion. glycine synthase; (arm), encoded by GCV1 or GCV2 or LPD1.
- 1.3291e-05 prot_W0TBW1 [cytoplasm] + pmet_r_0170 [mitochondrion] -> 5,10-methylenetetrahydrofolate [mitochondrion] + ammonium [mitochondrion] + CO2 [mitochondrion] + 2 H+ [mitochondrion] + NADH [mitochondrion]. glycine synthase; (No1), encoded by GCV1.
- 4.5687e-05 prot_W0TBH5 [cytoplasm] + pmet_r_0170 [mitochondrion] -> 5,10-methylenetetrahydrofolate [mitochondrion] + ammonium [mitochondrion] + CO2 [mitochondrion] + 2 H+ [mitochondrion] + NADH [mitochondrion]. glycine synthase; (No2), encoded by GCV2.
- 3.0899e-07 prot_W0TFW6 [cytoplasm] + pmet_r_0170 [mitochondrion] -> 5,10-methylenetetrahydrofolate [mitochondrion] + ammonium [mitochondrion] + CO2 [mitochondrion] + 2 H+ [mitochondrion] + NADH [mitochondrion]. glycine synthase; (No3), encoded by LPD1.
- cystathionine + H2O -> ammonium + L-homocysteine + pyruvate in the cytoplasm. Cystathionine L-homocysteine-lyase (deaminating) (EC 4.4.1.8), encoded by STR3.
- ammonium + L-homocysteine + pyruvate -> cystathionine + H2O in the cytoplasm. Cystathionine L-homocysteine-lyase (deaminating) (reversible) (EC 4.4.1.8), encoded by STR3.